Transport, Inner Membrane in Clostridium butyricum
Subsystem of KBase model GCF_001456065.2, a genome-scale metabolic model of Clostridium butyricum. It holds 42 reactions and 92 genes.
The model file names no subsystems; reactions are grouped by the subsystem or pathway that their identifiers have in BiGG, VMH, KEGG or MetaCyc, so a group may be only a fragment of its pathway.

reaction | equation | compartment | EC | gene rule | PMID
D-galactose transport via ABC system | H2O [cytosol] + ATP [cytosol] + Galactose [extracellular space] => ADP [cytosol] + Phosphate [cytosol] + H+ [cytosol] + Galactose [cytosol] | several | - | ATN24_RS10315 and ATN24_RS10310 and ATN24_RS14805 | -
Cob(1)alamin transport via ABC system | H2O [cytosol] + ATP [cytosol] + Cbl [extracellular space] => ADP [cytosol] + Phosphate [cytosol] + H+ [cytosol] + Cbl [cytosol] | several | 3.6.3.33 | ATN24_RS17555 and ATN24_RS17560 and ATN24_RS17550 | -
Lysine/Cadaverine antiporter | L-Lysine [extracellular space] + H+ [extracellular space] + Cadaverine [cytosol] <=> L-Lysine [cytosol] + H+ [cytosol] + Cadaverine [extracellular space] | several | - | ATN24_RS06560 | -
D-glucosamine transport via PEP:Pyr PTS | Phosphoenolpyruvate [cytosol] + GLUM [extracellular space] <=> Pyruvate [cytosol] + D-Glucosamine phosphate [cytosol] | several | - | ATN24_RS02655 | -
D-fructose transport via PEP:Pyr PTS | Phosphoenolpyruvate [cytosol] + D-Fructose [extracellular space] <=> Pyruvate [cytosol] + D-fructose-1-phosphate [cytosol] | several | - | ATN24_RS02655 and ATN24_RS11400 | -
mannitol transport via PEP:Pyr PTS | Phosphoenolpyruvate [cytosol] + D-Mannitol [extracellular space] <=> Pyruvate [cytosol] + D-mannitol-1-phosphate [cytosol] | several | - | ATN24_RS02655 | -
maltose transport via PEP:Pyr PTS | Phosphoenolpyruvate [cytosol] + Maltose [extracellular space] <=> Pyruvate [cytosol] + maltose-6-phosphate [cytosol] | several | - | ATN24_RS19090 and ATN24_RS02825 and ATN24_RS02655 | -
sucrose transport via PEP:Pyr PTS | Phosphoenolpyruvate [cytosol] + Sucrose [extracellular space] <=> Pyruvate [cytosol] + 6-Phosphosucrose [cytosol] | several | - | ATN24_RS00820 and ATN24_RS02655 | -
Galactitol transport via PEP:Pyr PTS | Phosphoenolpyruvate [cytosol] + Dulcose [extracellular space] <=> Pyruvate [cytosol] + Galactitol 1-phosphate [cytosol] | several | - | ATN24_RS02655 | -
N-Acetyl-D-glucosamine transport via PEP:Pyr PTS | Phosphoenolpyruvate [cytosol] + N-Acetyl-D-glucosamine [extracellular space] <=> Pyruvate [cytosol] + N-Acetyl-D-glucosamine 6-phosphate [cytosol] | several | - | ATN24_RS02655 and ATN24_RS15170 | -
arbutin transport via PEP:Pyr PTS | Phosphoenolpyruvate [cytosol] + Ursin [extracellular space] <=> Pyruvate [cytosol] + Arbutin-6P [cytosol] | several | - | ATN24_RS13550 and ATN24_RS02655 and ATN24_RS18845 and ATN24_RS17595 and ATN24_RS07715 | -
D-sorbitol transport via PEP:Pyr PTS | Phosphoenolpyruvate [cytosol] + Sorbitol [extracellular space] <=> Pyruvate [cytosol] + Sorbitol 6-phosphate [cytosol] | several | - | ATN24_RS02655 | -
D-mannose transport via PEP:Pyr PTS | Phosphoenolpyruvate [cytosol] + D-Mannose [extracellular space] <=> Pyruvate [cytosol] + D-mannose-6-phosphate [cytosol] | several | - | ATN24_RS18280 or (ATN24_RS18270 and ATN24_RS02655 and ATN24_RS18275) | -
D-glucose transport via PEP:Pyr PTS | D-Glucose [extracellular space] + Phosphoenolpyruvate [cytosol] <=> Pyruvate [cytosol] + D-glucose-6-phosphate [cytosol] | several | - | (ATN24_RS00500 and ATN24_RS00505) or (ATN24_RS00500 and ATN24_RS00505 and ATN24_RS02655) or (ATN24_RS19090 and ATN24_RS02825) | -
trehalose transport via PEP:Pyr PTS | Phosphoenolpyruvate [cytosol] + TRHL [extracellular space] <=> Pyruvate [cytosol] + Trehalose 6-phosphate [cytosol] | several | - | ATN24_RS02655 and ATN24_RS19300 | -
ATP phosphohydrolase (glycerol-3-phosphate-importing) | H2O [cytosol] + ATP [cytosol] + Glycerol-3-phosphate [extracellular space] => ADP [cytosol] + Phosphate [cytosol] + H+ [cytosol] + Glycerol-3-phosphate [cytosol] | several | 3.6.3.20, 7.6.2.j | (ATN24_RS20250 and ATN24_RS18955 and ATN24_RS15855) or ATN24_RS18950 or ATN24_RS18945 | -
Na+/glutamate symport | L-Glutamate [extracellular space] + Na+ [extracellular space] <=> L-Glutamate [cytosol] + Na+ [cytosol] | several | - | (ATN24_RS20085 and ATN24_RS06910) or ATN24_RS14565 or ATN24_RS18085 | -
nonpolar-amino-acid-transporting ATPase | H2O [cytosol] + ATP [cytosol] + L-Leucine [extracellular space] => ADP [cytosol] + Phosphate [cytosol] + H+ [cytosol] + L-Leucine [cytosol] | several | 3.6.3.22 | ATN24_RS11880 or ATN24_RS11900 or ATN24_RS11890 or ATN24_RS11885 or ATN24_RS11895 | -
arginine/ornithine antiporter | L-Arginine [extracellular space] + Ornithine [cytosol] <=> L-Arginine [cytosol] + Ornithine [extracellular space] | several | - | ATN24_RS00670 and ATN24_RS04755 and ATN24_RS09245 and ATN24_RS07825 and ATN24_RS12635 | -
nonpolar-amino-acid-transporting ATPase | H2O [cytosol] + ATP [cytosol] + L-Methionine [extracellular space] => ADP [cytosol] + Phosphate [cytosol] + L-Methionine [cytosol] + H+ [cytosol] | several | 3.6.3.22 | ATN24_RS04520 and ATN24_RS04525 and ATN24_RS11110 and ATN24_RS11100 | -
ethanesulfonate transport via ABC system | H2O [cytosol] + ATP [cytosol] + ethanesulfonate [extracellular space] => ADP [cytosol] + Phosphate [cytosol] + H+ [cytosol] + ethanesulfonate [cytosol] | several | - | ATN24_RS06870 | -
ATP phosphohydrolase (taurine-importing) | H2O [cytosol] + ATP [cytosol] + Taurine [extracellular space] => ADP [cytosol] + Phosphate [cytosol] + H+ [cytosol] + Taurine [cytosol] | several | 3.6.3.36, 3.A.1.17.- | ATN24_RS06870 or ATN24_RS06860 or ATN24_RS14495 or ATN24_RS14500 | -
spermidine transport via ABC system | H2O [cytosol] + ATP [cytosol] + Spermidine [extracellular space] => ADP [cytosol] + Phosphate [cytosol] + H+ [cytosol] + Spermidine [cytosol] | several | 3.6.3.31 | ATN24_RS07895 and ATN24_RS14100 and ATN24_RS07885 and ATN24_RS06180 and ATN24_RS06190 and ATN24_RS06195 and ATN24_RS06185 and ATN24_RS07880 and ATN24_RS07890 | -
D-methionine transport via ABC system | H2O [cytosol] + ATP [cytosol] + D-Methionine [extracellular space] => ADP [cytosol] + Phosphate [cytosol] + H+ [cytosol] + D-Methionine [cytosol] | several | 7.4.2.j | ATN24_RS04520 and ATN24_RS04525 and ATN24_RS11110 and ATN24_RS11100 | -
putrescine transport via ABC system | H2O [cytosol] + ATP [cytosol] + Putrescine [extracellular space] => ADP [cytosol] + Phosphate [cytosol] + H+ [cytosol] + Putrescine [cytosol] | several | 3.6.3.31 | ATN24_RS14100 and ATN24_RS07885 and ATN24_RS06180 and ATN24_RS06190 and ATN24_RS06195 and ATN24_RS06185 and ATN24_RS07880 and ATN24_RS07890 and ATN24_RS07895 | -
L-arabinose transport via ABC system | H2O [cytosol] + ATP [cytosol] + L-Arabinose [extracellular space] => ADP [cytosol] + Phosphate [cytosol] + H+ [cytosol] + L-Arabinose [cytosol] | several | - | (ATN24_RS17050 and ATN24_RS11060 and ATN24_RS17055 and ATN24_RS20245 and ATN24_RS17065 and ATN24_RS11055 and ATN24_RS11050) or (ATN24_RS15345 and ATN24_RS05375) or ATN24_RS14840 or ATN24_RS14835 or ATN24_RS14625 or ATN24_RS14830 | -
ATP phosphohydrolase (disaccharide-importing) | H2O [cytosol] + ATP [cytosol] + Amylotriose [extracellular space] => ADP [cytosol] + Phosphate [cytosol] + H+ [cytosol] + Amylotriose [cytosol] | several | 3.6.3.18 | ATN24_RS13330 and ATN24_RS08550 and ATN24_RS13340 and ATN24_RS13335 and ATN24_RS02800 and ATN24_RS02805 and ATN24_RS08555 and ATN24_RS08560 and ATN24_RS05375 | -
Maltose-ABC transport | H2O [cytosol] + ATP [cytosol] + Maltose [extracellular space] => ADP [cytosol] + Phosphate [cytosol] + H+ [cytosol] + Maltose [cytosol] | several | 3.6.3.18, 3.6.3.19, 3.A.1.1.- | ATN24_RS05375 or (ATN24_RS17050 and ATN24_RS11060 and ATN24_RS17055 and ATN24_RS17065 and ATN24_RS20245 and ATN24_RS11055 and ATN24_RS11050) or (ATN24_RS15345 and ATN24_RS05375) or (ATN24_RS13330 and ATN24_RS08560 and ATN24_RS13335 and ATN24_RS02800 and ATN24_RS08550 and ATN24_RS08555 and ATN24_RS13340 and ATN24_RS02805) | -
Isethionate transport via ABC system | H2O [cytosol] + ATP [cytosol] + Isethionate [extracellular space] => ADP [cytosol] + Phosphate [cytosol] + H+ [cytosol] + Isethionate [cytosol] | several | - | ATN24_RS06870 | -
butanesulfonate transport via ABC system | H2O [cytosol] + ATP [cytosol] + butanesulfonate [extracellular space] => ADP [cytosol] + Phosphate [cytosol] + H+ [cytosol] + butanesulfonate [cytosol] | several | - | ATN24_RS06870 | -
Glycine betaine transport via ABC system | H2O [cytosol] + ATP [cytosol] + BET [extracellular space] => ADP [cytosol] + Phosphate [cytosol] + H+ [cytosol] + BET [cytosol] | several | 3.A.1.12.- | ATN24_RS16005 or ATN24_RS16000 | -
formate transport in via proton symport | Formate [extracellular space] + H+ [extracellular space] <=> Formate [cytosol] + H+ [cytosol] | several | - | ATN24_RS18875 and ATN24_RS02945 | -
nonpolar-amino-acid-transporting ATPase | H2O [cytosol] + ATP [cytosol] + L-Proline [extracellular space] => ADP [cytosol] + Phosphate [cytosol] + H+ [cytosol] + L-Proline [cytosol] | several | 3.6.3.22 | ATN24_RS16005 or ATN24_RS16000 | -
monosaccharide-transporting ATPase | H2O [cytosol] + ATP [cytosol] + D-Ribose [extracellular space] => ADP [cytosol] + Phosphate [cytosol] + H+ [cytosol] + D-Ribose [cytosol] | several | 3.6.3.17 | ATN24_RS18345 and ATN24_RS18350 and ATN24_RS18335 and ATN24_RS18340 | -
sulfoacetate transport via ABC system | H2O [cytosol] + ATP [cytosol] + Sulfoacetate [extracellular space] => ADP [cytosol] + Phosphate [cytosol] + H+ [cytosol] + Sulfoacetate [cytosol] | several | - | ATN24_RS06870 | -
maltohexaose transport via ABC system | H2O [cytosol] + ATP [cytosol] + Maltohexaose [extracellular space] => ADP [cytosol] + Phosphate [cytosol] + H+ [cytosol] + Maltohexaose [cytosol] | several | - | (ATN24_RS08555 and ATN24_RS13335 and ATN24_RS02800) or (ATN24_RS13330 and ATN24_RS02805 and ATN24_RS08560) or ATN24_RS05375 or (ATN24_RS13340 and ATN24_RS08550) | -
nonpolar-amino-acid-transporting ATPase | H2O [cytosol] + ATP [cytosol] + L-Isoleucine [extracellular space] => ADP [cytosol] + Phosphate [cytosol] + H+ [cytosol] + L-Isoleucine [cytosol] | several | 3.6.3.22 | ATN24_RS11880 or ATN24_RS11900 or ATN24_RS11890 or ATN24_RS11885 or ATN24_RS11895 | -
methanesulfonate transport via ABC system | H2O [cytosol] + ATP [cytosol] + methanesulfonate [extracellular space] => ADP [cytosol] + Phosphate [cytosol] + H+ [cytosol] + methanesulfonate [cytosol] | several | - | ATN24_RS06870 | -
ATP phosphohydrolase (polar-amino-acid-importing) | H2O [cytosol] + ATP [cytosol] + L-Glutamine [extracellular space] => ADP [cytosol] + Phosphate [cytosol] + L-Glutamine [cytosol] + H+ [cytosol] | several | 3.6.3.21, 7.4.2.1 | ATN24_RS00635 and ATN24_RS06930 and ATN24_RS20070 and ATN24_RS00645 | -
nonpolar-amino-acid-transporting ATPase | H2O [cytosol] + ATP [cytosol] + L-Valine [extracellular space] => ADP [cytosol] + Phosphate [cytosol] + H+ [cytosol] + L-Valine [cytosol] | several | 3.6.3.22 | ATN24_RS11880 or ATN24_RS11900 or ATN24_RS11890 or ATN24_RS11885 or ATN24_RS11895 | -
D-Glucose-ABC transport | H2O [cytosol] + ATP [cytosol] + D-Glucose [extracellular space] => ADP [cytosol] + Phosphate [cytosol] + D-Glucose [cytosol] + H+ [cytosol] | several | 7.5.2.- | (ATN24_RS17050 and ATN24_RS11060 and ATN24_RS17055 and ATN24_RS20245 and ATN24_RS17065 and ATN24_RS11055 and ATN24_RS11050) or (ATN24_RS15345 and ATN24_RS05375) | -
manganese transport in via proton symport | Mn2+ [extracellular space] + H+ [extracellular space] => Mn2+ [cytosol] + H+ [cytosol] | several | 2.A.55.-.- | - | -

Genes: ATN24_RS10315, ATN24_RS10310, ATN24_RS14805, ATN24_RS17555, ATN24_RS17560, ATN24_RS17550, ATN24_RS06560, ATN24_RS02655, ATN24_RS11400, ATN24_RS20250, ATN24_RS18955, ATN24_RS15855, ATN24_RS18950, ATN24_RS18945, ATN24_RS20085, ATN24_RS06910, ATN24_RS14565, ATN24_RS18085, ATN24_RS11880, ATN24_RS11900, ATN24_RS11890, ATN24_RS11885, ATN24_RS11895, ATN24_RS00670, ATN24_RS04755, ATN24_RS09245, ATN24_RS07825, ATN24_RS12635, ATN24_RS19090, ATN24_RS02825, ATN24_RS04520, ATN24_RS04525, ATN24_RS11110, ATN24_RS11100, ATN24_RS00820, ATN24_RS06870, ATN24_RS06860, ATN24_RS14495, ATN24_RS14500, ATN24_RS07895, ATN24_RS14100, ATN24_RS07885, ATN24_RS06180, ATN24_RS06190, ATN24_RS06195, ATN24_RS06185, ATN24_RS07880, ATN24_RS07890, ATN24_RS15170, ATN24_RS13550, ATN24_RS18845, ATN24_RS17595, ATN24_RS07715, ATN24_RS17050, ATN24_RS11060, ATN24_RS17055, ATN24_RS20245, ATN24_RS17065, ATN24_RS11055, ATN24_RS11050, ATN24_RS15345, ATN24_RS05375, ATN24_RS14840, ATN24_RS14835, ATN24_RS14625, ATN24_RS14830, ATN24_RS13330, ATN24_RS08550, ATN24_RS13340, ATN24_RS13335, ATN24_RS02800, ATN24_RS02805, ATN24_RS08555, ATN24_RS08560, ATN24_RS18280, ATN24_RS18270, ATN24_RS18275, ATN24_RS16005, ATN24_RS16000, ATN24_RS18875, ATN24_RS02945, ATN24_RS00500, ATN24_RS00505, ATN24_RS19300, ATN24_RS18345, ATN24_RS18350, ATN24_RS18335, ATN24_RS18340, ATN24_RS00635, ATN24_RS06930, ATN24_RS20070, ATN24_RS00645